Cardiolipin Biosynthesis CL(14:0/14:1(9Z)/18:2(9Z,12Z)/20:4(5Z,8Z,11Z,14Z)) (SMP0096386, PW097409)

Organism: Drosophila melanogaster
Category: Metabolite Pathway / Metabolic

Summary:
Cardiolipin (CL) is an important component of the inner mitochondrial membrane where it constitutes about 20% of the total lipid composition. It is essential for the optimal function of numerous enzymes that are involved in mitochondrial energy metabolism (Wikipedia). Cardiolipin biosynthesis occurs mainly in the mitochondria, but there also exists an alternative synthesis route for CDP-diacylglycerol that takes place in the endoplasmic reticulum. This second route may supplement this pathway. All membrane-localized enzymes are coloured dark green in the image. First, dihydroxyacetone phosphate (or glycerone phosphate) from glycolysis is used by the cytosolic enzyme glycerol-3-phosphate dehydrogenase [NAD(+)] to synthesize sn-glycerol 3-phosphate. Second, the mitochondrial outer membrane enzyme glycerol-3-phosphate acyltransferase esterifies an acyl-group to the sn-1 position of sn-glycerol 3-phosphate to form 1-acyl-sn-glycerol 3-phosphate (lysophosphatidic acid or LPA). Third, the enzyme 1-acyl-sn-glycerol-3-phosphate acyltransferase converts LPA into phosphatidic acid (PA or 1,2-diacyl-sn-glycerol 3-phosphate) by esterifying an acyl-group to the sn-2 position of the glycerol backbone. PA is then transferred to the inner mitochondrial membrane to continue cardiolipin synthesis. Fourth, magnesium-dependent phosphatidate cytidylyltransferase catalyzes the conversion of PA into CDP-diacylglycerol. Fifth, CDP-diacylglycerol--glycerol-3-phosphate 3-phosphatidyltransferase synthesizes phosphatidylglycerophosphate (PGP). Sixth, phosphatidylglycerophosphatase and protein-tyrosine phosphatase dephosphorylates PGP to form phosphatidylglycerol (PG). Last, cardiolipin synthase catalyzes the synthesis of cardiolipin by transferring a phosphatidyl group from a second CDP-diacylglycerol to PG. It requires a divalent metal cation cofactor.

Steps:
1. NADH + Dihydroxyacetone phosphate + Hydrogen Ion => NAD + Glycerol 3-phosphate; catalysed by Glycerol-3-phosphate dehydrogenase [NAD(+)], cytoplasmic (Gpdh)
2. Tetradecanoyl-CoA + Glycerol 3-phosphate => Coenzyme A + LPA(14:0/0:0); catalysed by BcDNA.GH07066 (mino)
3. LPA(14:0/0:0) + Myristoleoyl-CoA => Coenzyme A + PA(14:0/14:1(9Z)); catalysed by 1-acyl-sn-glycerol-3-phosphate acyltransferase (Agpat1)
4. Transport: PA(14:0/14:1(9Z)) [Mitochondrial Outer Membrane] => PA(14:0/14:1(9Z)) [Mitochondrial Inner Membrane]
5. PA(14:0/14:1(9Z)) + Cytidine triphosphate => CDP-DG(14:0/14:1(9Z)) + Pyrophosphate; catalysed by Phosphatidate cytidylyltransferase (CdsA-RA); EC 2.7.7.41
6. CDP-DG(14:0/14:1(9Z)) + Glycerol 3-phosphate => Cytidine monophosphate + PGP(14:0/14:1(9Z)); catalysed by CDP-diacylglycerol--glycerol-3-phosphate 3-phosphatidyltransferase (PL D); EC 2.7.8.5
7. Water + PGP(14:0/14:1(9Z)) => PG(14:0/14:1(9Z)) + Phosphate; catalysed by Phosphatidylglycerophosphatase and protein-tyrosine phosphatase 1 (PTPMT1)
8. CDP-DG(18:2(9Z,12Z)/20:4(5Z,8Z,11Z,14Z)) + PG(14:0/14:1(9Z)) => Cytidine monophosphate + CL(14:0/14:1(9Z)/18:2(9Z,12Z)/20:4(5Z,8Z,11Z,14Z)); catalysed by Probable cardiolipin synthase (CMP-forming) (CLS)

Linked pathways:
Glycolysis via Dihydroxyacetone phosphate

Proteins:
Phosphatidate cytidylyltransferase (CdsA-RA, B6IDT4); BcDNA.GH07066 (mino, Q9Y137); 1-acyl-sn-glycerol-3-phosphate acyltransferase (Agpat1, Q9VYJ4); Glycerol-3-phosphate dehydrogenase [NAD(+)], cytoplasmic (Gpdh, Q9VML0); CDP-diacylglycerol--glycerol-3-phosphate 3-phosphatidyltransferase (PL D, Q9VE36); Phosphatidylglycerophosphatase and protein-tyrosine phosphatase 1 (PTPMT1, Q9VCI6); Probable cardiolipin synthase (CMP-forming) (CLS, Q9VBN4)

Metabolites:
CDP-DG(14:0/14:1(9Z)); CDP-DG(18:2(9Z,12Z)/20:4(5Z,8Z,11Z,14Z)); CL(14:0/14:1(9Z)/18:2(9Z,12Z)/20:4(5Z,8Z,11Z,14Z)); Coenzyme A; Cytidine monophosphate; Cytidine triphosphate; Dihydroxyacetone phosphate; Glycerol 3-phosphate; Hydrogen Ion; LPA(14:0/0:0); Myristoleoyl-CoA; NAD; NADH; PA(14:0/14:1(9Z)); PG(14:0/14:1(9Z)); PGP(14:0/14:1(9Z)); Phosphate; Pyrophosphate; Tetradecanoyl-CoA; Water

References:
PMID 21676256, PMID 22409430, PMID 21985965, PMID 10731132, PMID 12537568, PMID 12537572